Citrobacter_youngae_Metacyc (JunGeng/Microbiota-D3): UDP-N-acetyl-D-galactosamine biosynthesis II
Organism: Citrobacter youngae
5 reactions and 6 genes.

1. glucosamine 6-phosphate isomerase;glucosamine-6-phosphate deaminase (GLUCOSAMINE-6-P-DEAMIN-RXN), EC 3.5.99.6
   alpha-D-glucosamine 6-phosphate + H2O <-> ammonium + beta-D-fructofuranose 6-phosphate  (system)
   Genes: nagB [WP_003022803.1]

2. phosphohexose isomerase;phosphoglucose isomerase;glucose-6-phosphate isomerase;Glucose-6-phosphate isomerase;glucose 6-phosphate isomerase (PGLUCISOM-RXN), EC 5.3.1.9
   D-glucose-6-phosphate <-> beta-D-fructofuranose 6-phosphate  (system)
   Genes: pgi [WP_061067011.1]

3. glucokinase;alpha-D-glucopyranose 6-kinase;ATP:D-glucose 6-phosphotransferase;hexokinase (GLUCOKIN-RXN), EC 2.7.1.1, 2.7.1.2
   ATP + D-Glucose -> ADP + D-glucose-6-phosphate + H+  (system)
   Genes: nagC [WP_048212283.1] or mlc [WP_048212588.1]

4. UDP-N-acetylglucosamine pyrophosphorylase;N-acetylglucosamine-1-phosphate uridylyltransferase;N-acetylglucosamine-1-phosphate uridyltransferase;UDP-N-acetylglucosamine diphosphorylase (NAG1P-URIDYLTRANS-RXN), EC 2.7.7.23
   N-acetyl-alpha-D-glucosamine 1-phosphate + H+ + UTP -> diphosphate + UDP-N-acetyl-alpha-D-glucosamine  (system)
   Genes: glmU [WP_048213785.1]

5. UDP-N-acetylglucosamine C4-epimerase;UDP-N-acetylgalactosamine 4-epimerase;UDP-N-acetylglucosamine 4-epimerase;UDP-N-acetylglucosamine 4'-epimerase;UDP-N-acetyl-glucosamine 4-epimerase (UDP-N-ACETYLGLUCOSAMINE-4-EPIMERASE-RXN), EC 5.1.3.7
   UDP-N-acetyl-alpha-D-glucosamine <-> UDP-N-acetyl-alpha-D-galactosamine  (system)
   Genes: WP_061068412.1